One subsystem of iGC535_Pyruvate (abzuniga22/gem3), a genome-scale metabolic model of Nitrosomonas europaea: 9 reactions and 10 genes.

reaction | equation | compartment | EC | gene rule | PMID
Enolase | D-Glycerate 2-phosphate <-> H2O + Phosphoenolpyruvate | cytosol | 4.2.1.11 | ALW85_RS05435 | -
Pyruvate kinase | ADP + H+ + Phosphoenolpyruvate -> ATP + Pyruvate | cytosol | 2.7.1.40 | ALW85_RS01715 | -
Pyruvate,phosphate dikinase. | ATP + Phosphate + Pyruvate -> AMP + H+ + Phosphoenolpyruvate + Diphosphate | cytosol | 2.7.9.1 | ALW85_RS12335 | -
Fructose-bisphosphate aldolase | D-Fructose 1,6-bisphosphate <-> Dihydroxyacetone phosphate + Glyceraldehyde 3-phosphate | cytosol | 4.1.2.13 | ALW85_RS01710 | -
Triose-phosphate isomerase | Dihydroxyacetone phosphate <-> Glyceraldehyde 3-phosphate | cytosol | 5.3.1.1 | ALW85_RS09265 | -
Glyceraldehyde-3-phosphate dehydrogenase | Glyceraldehyde 3-phosphate + NAD+ + Phosphate <-> 3-Phospho-D-glyceroyl phosphate + H+ + NADH | cytosol | 1.2.1.12, 1.2.1.59 | ALW85_RS01725 | -
Phosphoglycerate kinase | 3-Phospho-D-glycerate + ATP <-> 3-Phospho-D-glyceroyl phosphate + ADP | cytosol | 2.7.2.3 | ALW85_RS01720 | -
Fructose-bisphosphatase | D-Fructose 1,6-bisphosphate + H2O -> D-Fructose 6-phosphate + Phosphate | cytosol | 3.1.3.11 | ALW85_RS02755 | -
Phosphoglycerate mutase | D-Glycerate 2-phosphate <-> 3-Phospho-D-glycerate | cytosol | 5.4.2.1, 5.4.2.11, 5.4.2.12 | (ALW85_RS00925) or (ALW85_RS09275) | -

Genes: ALW85_RS05435, ALW85_RS01710, ALW85_RS02755, ALW85_RS01725, ALW85_RS01720, ALW85_RS00925, ALW85_RS09275, ALW85_RS12335, ALW85_RS01715, ALW85_RS09265

Subsystem: Glycolysis